# Cardiolipin Biosynthesis CL(i-13:0/i-12:0/a-15:0/18:2(9Z,11Z))[rac] (SMP0431764)

Organism: Mus musculus
Category: Metabolite Pathway / Metabolic

## Summary
Cardiolipin (CL) is an important component of the inner mitochondrial membrane where it constitutes about 20% of the total lipid composition. It is essential for the optimal function of numerous enzymes that are involved in mitochondrial energy metabolism (Wikipedia). Cardiolipin biosynthesis occurs mainly in the mitochondria, but there also exists an alternative synthesis route for CDP-diacylglycerol that takes place in the endoplasmic reticulum. This second route may supplement this pathway. All membrane-localized enzymes are coloured dark green in the image. First, dihydroxyacetone phosphate (or glycerone phosphate) from glycolysis is used by the cytosolic enzyme glycerol-3-phosphate dehydrogenase [NAD(+)] to synthesize sn-glycerol 3-phosphate. Second, the mitochondrial outer membrane enzyme glycerol-3-phosphate acyltransferase esterifies an acyl-group to the sn-1 position of sn-glycerol 3-phosphate to form 1-acyl-sn-glycerol 3-phosphate (lysophosphatidic acid or LPA). Third, the enzyme 1-acyl-sn-glycerol-3-phosphate acyltransferase converts LPA into phosphatidic acid (PA or 1,2-diacyl-sn-glycerol 3-phosphate) by esterifying an acyl-group to the sn-2 position of the glycerol backbone. PA is then transferred to the inner mitochondrial membrane to continue cardiolipin synthesis. Fourth, magnesium-dependent phosphatidate cytidylyltransferase catalyzes the conversion of PA into CDP-diacylglycerol. Fifth, CDP-diacylglycerol--glycerol-3-phosphate 3-phosphatidyltransferase synthesizes phosphatidylglycerophosphate (PGP). Sixth, phosphatidylglycerophosphatase and protein-tyrosine phosphatase dephosphorylates PGP to form phosphatidylglycerol (PG). Last, cardiolipin synthase catalyzes the synthesis of cardiolipin by transferring a phosphatidyl group from a second CDP-diacylglycerol to PG. It requires a divalent metal cation cofactor.

## References
PMID 3027100, PMID 3755721, PMID 3015943, PMID 1721057, PMID 16682971, PMID 16141072